AGORA2 Salmonella enterica subsp enterica serovar Bareilly str 07 0873: Starch and sucrose metabolism
Organism: Salmonella enterica subsp enterica serovar Bareilly str 07 0873
23 reactions and 25 genes.

reaction | equation | compartment | EC | gene rule | PMID
Amylomaltase (maltotriose) | Maltose + maltotriose -> D-glucose + Maltotetraose | cytosol | 2.4.1.25 | L091_RS0110765 | -
beta-glucosidase (methyl-alpha-D-glucoside) | H2O + alpha-Methyl-D-glucoside <-> D-glucose + methanol | cytosol | 3.2.1.21 | WP_023239156.1 or WP_000871553.1 or L091_RS0109405 | -
beta-glucosidase | H2O + beta-Methylglucoside <-> D-glucose + methanol | cytosol | 3.2.1.21 | WP_023239156.1 or L091_RS0109405 or WP_000871553.1 | -
Sucrose:sucrose 1F-beta-D-fructosyltransferase | 2 Sucrose <-> 1F-beta-D-Fructosylsucrose + D-glucose | cytosol | - | L091_RS0104450 or WP_000191400.1 | -
Amylomaltase (maltotetraose) | Maltose + Maltotetraose -> D-glucose + maltopentaose | cytosol | 2.4.1.25 | L091_RS0110765 | -
Amylomaltase (maltopentaose) | Maltose + maltopentaose -> D-glucose + Maltohexaose | cytosol | 2.4.1.25 | L091_RS0110765 | -
Amylomaltase (maltohexaose) | Maltose + Maltohexaose -> D-glucose + maltoheptaose | cytosol | 2.4.1.25 | L091_RS0110765 | -
Maltodextrin phosphorylase (maltoheptaose) | maltoheptaose + phosphate <-> D-Glucose 1-phosphate + Maltohexaose | cytosol | 2.4.1.1 | L091_RS0110760 or WP_000082239.1 | -
3 phospho D glyceroyl phosphate alpha D glucose 1 phosphate 6 phosphotransferase | 3-Phospho-D-glyceroyl phosphate + D-Glucose 1-phosphate <-> 3-Phospho-D-glycerate + Alpha-D-Glucose 1,6-bisphosphate | cytosol | - | L091_RS0118280 | -
Maltodextrin phosphorylase (maltopentaose) | maltopentaose + phosphate <-> D-Glucose 1-phosphate + Maltotetraose | cytosol | 2.4.1.1 | WP_000082239.1 or L091_RS0110760 | -
Maltodextrin phosphorylase (maltohexaose) | Maltohexaose + phosphate <-> D-Glucose 1-phosphate + maltopentaose | cytosol | 2.4.1.1 | WP_000082239.1 or L091_RS0110760 | -
1,4-beta-D-Glucan glucohydrolase | cellobiose + H2O -> 2 D-glucose | cytosol | 3.2.1.21 | WP_023239156.1 or WP_000871553.1 or L091_RS0109405 | -
beta-glucoside kinase, cellobiose kinase | ATP + cellobiose -> 6-Phospho-beta-D-glucosyl-(1,4)-D-glucose + ADP + H+ | cytosol | - | L091_RS0102280 or WP_001257317.1 | -
glycogen synthase (ADPGlc) | ADP alpha-D-glucoside(2-) -> ADP + Glycogen + H+ | cytosol | 2.4.1.21 | L091_RS0110665 | -
glycogen phosphorylase | Glycogen + phosphate -> D-Glucose 1-phosphate | cytosol | - | (L091_RS0110760 or WP_000082239.1) or (WP_000993424.1 or L091_RS0110670) | -
Alpha-Glucosidase | H2O + Maltose -> 2 D-glucose | cytosol | 3.2.1.20 | WP_001087025.1 or L091_RS0119470 | -
maltose-6-phosphate hydrolase | H2O + Maltose 6-phosphate -> D-Glucose 6-phosphate + D-glucose | cytosol | 3.2.1.122 | - | -
alpha,alpha-trehalose-phosphate synthase (UDP-forming) | D-Glucose 6-phosphate + UDPglucose -> H+ + alpha,alpha-Trehalose 6-phosphate + UDP | cytosol | 2.4.1.15 | L091_RS0115440 | -
trehalose-6-phosphate hydrolase | H2O + alpha,alpha-Trehalose 6-phosphate -> D-Glucose 6-phosphate + D-glucose | cytosol | 3.2.1.93 | L091_RS0100830 | -
trehalose-phosphatase | H2O + alpha,alpha-Trehalose 6-phosphate -> phosphate + Trehalose | cytosol | 3.1.3.12 | L091_RS0115445 | -
Alpha, Alpha-Trehalase | H2O + Trehalose -> 2 D-glucose | cytosol | 3.2.1.28 | (WP_000934257.1 or L091_RS0112700) or L091_RS0110320 | -
maltose O-acetyltransferase | Acetyl-CoA + Maltose <-> Acetyl-maltose + CoA | cytosol | 2.3.1.79 | L091_RS0119125 or WP_001278792.1 | -
UDPglucose Pyrophosphohydrolase | H2O + UDPglucose -> D-Glucose 1-phosphate + 2 H+ + UMP | cytosol | 3.6.1.45, 3.6.1.8, 3.6.1.9 | L091_RS0119015 | -

Genes: L091_RS0110765, WP_023239156.1, WP_000871553.1, L091_RS0109405, L091_RS0102280, WP_001257317.1, L091_RS0118280, L091_RS0110760, WP_000082239.1, WP_000993424.1, L091_RS0110670, L091_RS0110665, WP_001087025.1, L091_RS0119470, L091_RS0119125, WP_001278792.1, L091_RS0104450, WP_000191400.1, L091_RS0100830, L091_RS0115445, L091_RS0115440, WP_000934257.1, L091_RS0112700, L091_RS0110320, L091_RS0119015